16bestgem Ectocarpus sp6 SP, a genome-scale metabolic model of Ectocarpus: subsystems with one or two reactions (part 4 of 11)

L-valine degradation II
1. L-Valine:2-oxoglutarate aminotransferase
   L-valine + 2-oxoglutarate ⇌ L-glutamate + 3-methyl-2-oxobutanoate  (cytosol)
   Genes: (Ecto_sp6_S_contig20_6206_1) or (Ecto_sp6_S_contig20_6203_1) or (Ecto_sp6_S_contig2_6024_1) or (Ecto_sp6_S_contig20_6207_1) or (Ecto_sp6_S_contig20_6206_1 and Ecto_sp6_S_contig20_6203_1)

L-alanine biosynthesis I
1. L-Valine:2-oxoglutarate aminotransferase
   L-valine + 2-oxoglutarate ⇌ L-glutamate + 3-methyl-2-oxobutanoate  (cytosol)
   Genes: (Ecto_sp6_S_contig20_6206_1) or (Ecto_sp6_S_contig20_6203_1) or (Ecto_sp6_S_contig2_6024_1) or (Ecto_sp6_S_contig20_6207_1) or (Ecto_sp6_S_contig20_6206_1 and Ecto_sp6_S_contig20_6203_1)

3-chlorocatechol degradation II (ortho)
1. 4-Carboxymethylenebut-2-en-4-olide lactonohydrolase
   cis-dienelactone + H2O → 2-maleylacetate + H+  (cytosol)
   Genes: (Ecto_sp6_S_contig71_16308_1) or (Ecto_sp6_S_contig7_15977_1) or (Ecto_sp6_S_contig16_4434_1) or (Ecto_sp6_S_contig72_16401_1) or (Ecto_sp6_S_contig35_10313_1)

4-chlorocatechol degradation
1. 4-Carboxymethylenebut-2-en-4-olide lactonohydrolase
   cis-dienelactone + H2O → 2-maleylacetate + H+  (cytosol)
   Genes: (Ecto_sp6_S_contig71_16308_1) or (Ecto_sp6_S_contig7_15977_1) or (Ecto_sp6_S_contig16_4434_1) or (Ecto_sp6_S_contig72_16401_1) or (Ecto_sp6_S_contig35_10313_1)

carnosine biosynthesis
1. L-histidine:beta-alanine ligase (ADP-forming)
   β-alanine + L-histidine + ATP → H+ + carnosine + ADP + phosphate  (cytosol)
   Genes: (Ecto_sp6_S_contig20_6210_1) or (Ecto_sp6_S_contig138_3360_1) or (Ecto_sp6_S_contig78_16838_1 and Ecto_sp6_S_contig138_3360_1)

superoxide radicals degradation
1. hydrogen-peroxide:hydrogen-peroxide oxidoreductase
   2 hydrogen peroxide → 2 H2O + dioxygen  (cytosol)
   Genes: (Ecto_sp6_S_contig16_4472_1 and Ecto_sp6_S_contig43_12229_1) or (Ecto_sp6_S_contig87_17828_1) or (Ecto_sp6_S_contig29_8660_1) or (Ecto_sp6_S_contig120_2217_1) or (Ecto_sp6_S_contig5_13298_1) or (Ecto_sp6_S_contig29_8661_1) or (Ecto_sp6_S_contig5_13302_1) or (Ecto_sp6_S_contig5_13297_1) or (Ecto_sp6_S_contig5_13299_1) or (Ecto_sp6_S_contig104_942_1) or (Ecto_sp6_S_contig43_12229_1) or (Ecto_sp6_S_contig5_13332_1) or (Ecto_sp6_S_contig6_14679_1) or (Ecto_sp6_S_contig120_2213_1 and Ecto_sp6_S_contig120_2216_1 and Ecto_sp6_S_contig49_13109_1) or (Ecto_sp6_S_contig120_2214_1) or (Ecto_sp6_S_contig104_942_1 and Ecto_sp6_S_contig29_8661_1 and Ecto_sp6_S_contig120_2213_1 and Ecto_sp6_S_contig6_14679_1 and Ecto_sp6_S_contig120_2214_1 and Ecto_sp6_S_contig29_8660_1 and Ecto_sp6_S_contig120_2216_1 and Ecto_sp6_S_contig49_13109_1) or (Ecto_sp6_S_contig6_14679_1 and Ecto_sp6_S_contig29_8660_1) or (Ecto_sp6_S_contig49_13109_1 and Ecto_sp6_S_contig29_8661_1 and Ecto_sp6_S_contig120_2213_1 and Ecto_sp6_S_contig120_2214_1 and Ecto_sp6_S_contig120_2216_1 and Ecto_sp6_S_contig104_942_1) or (Ecto_sp6_S_contig49_13109_1) or (Ecto_sp6_S_contig120_2213_1) or (Ecto_sp6_S_contig16_4472_1) or (Ecto_sp6_S_contig44_12333_1)
2. Superoxide:superoxide oxidoreductase
   2 superoxide + 2 H+ → hydrogen peroxide + dioxygen  (cytosol)
   Genes: (Ecto_sp6_S_contig68_15673_1) or (Ecto_sp6_S_contig28_8390_1) or (Ecto_sp6_S_contig39_11044_1) or (Ecto_sp6_S_contig23_7224_1) or (Ecto_sp6_S_contig36_10533_1) or (Ecto_sp6_S_contig65_15442_1) or (Ecto_sp6_S_contig50_13466_1) or (Ecto_sp6_S_contig2_5726_1) or (Ecto_sp6_S_contig50_13466_1 and Ecto_sp6_S_contig36_10533_1) or (Ecto_sp6_S_contig50_13466_1 and Ecto_sp6_S_contig23_7224_1 and Ecto_sp6_S_contig36_10533_1) or (Ecto_sp6_S_contig157_4331_1 and Ecto_sp6_S_contig237_7327_1)

methanol oxidation to formaldehyde IV
1. hydrogen-peroxide:hydrogen-peroxide oxidoreductase
   2 hydrogen peroxide → 2 H2O + dioxygen  (cytosol)
   Genes: (Ecto_sp6_S_contig16_4472_1 and Ecto_sp6_S_contig43_12229_1) or (Ecto_sp6_S_contig87_17828_1) or (Ecto_sp6_S_contig29_8660_1) or (Ecto_sp6_S_contig120_2217_1) or (Ecto_sp6_S_contig5_13298_1) or (Ecto_sp6_S_contig29_8661_1) or (Ecto_sp6_S_contig5_13302_1) or (Ecto_sp6_S_contig5_13297_1) or (Ecto_sp6_S_contig5_13299_1) or (Ecto_sp6_S_contig104_942_1) or (Ecto_sp6_S_contig43_12229_1) or (Ecto_sp6_S_contig5_13332_1) or (Ecto_sp6_S_contig6_14679_1) or (Ecto_sp6_S_contig120_2213_1 and Ecto_sp6_S_contig120_2216_1 and Ecto_sp6_S_contig49_13109_1) or (Ecto_sp6_S_contig120_2214_1) or (Ecto_sp6_S_contig104_942_1 and Ecto_sp6_S_contig29_8661_1 and Ecto_sp6_S_contig120_2213_1 and Ecto_sp6_S_contig6_14679_1 and Ecto_sp6_S_contig120_2214_1 and Ecto_sp6_S_contig29_8660_1 and Ecto_sp6_S_contig120_2216_1 and Ecto_sp6_S_contig49_13109_1) or (Ecto_sp6_S_contig6_14679_1 and Ecto_sp6_S_contig29_8660_1) or (Ecto_sp6_S_contig49_13109_1 and Ecto_sp6_S_contig29_8661_1 and Ecto_sp6_S_contig120_2213_1 and Ecto_sp6_S_contig120_2214_1 and Ecto_sp6_S_contig120_2216_1 and Ecto_sp6_S_contig104_942_1) or (Ecto_sp6_S_contig49_13109_1) or (Ecto_sp6_S_contig120_2213_1) or (Ecto_sp6_S_contig16_4472_1) or (Ecto_sp6_S_contig44_12333_1)

CDP-diacylglycerol biosynthesis II
1. phosphatidate cytidylyltransferase
   CTP + a phosphatidate + H+ → a CDP-diacylglycerol + diphosphate  (cytosol)
   Genes: (Ecto_sp6_S_contig1_47_1) or (Ecto_sp6_S_contig139_3379_1 and Ecto_sp6_S_contig159_4363_1) or (Ecto_sp6_S_contig61_14924_1) or (Ecto_sp6_S_contig31_9432_1) or (Ecto_sp6_S_contig52_13786_1) or (Ecto_sp6_S_contig72_16419_1) or (Ecto_sp6_S_contig146_3839_1) or (Ecto_sp6_S_contig309_9355_1 and Ecto_sp6_S_contig83_17521_1) or (Ecto_sp6_S_contig10_519_1)

CDP-diacylglycerol biosynthesis III
1. phosphatidate cytidylyltransferase
   CTP + a phosphatidate + H+ → a CDP-diacylglycerol + diphosphate  (cytosol)
   Genes: (Ecto_sp6_S_contig1_47_1) or (Ecto_sp6_S_contig139_3379_1 and Ecto_sp6_S_contig159_4363_1) or (Ecto_sp6_S_contig61_14924_1) or (Ecto_sp6_S_contig31_9432_1) or (Ecto_sp6_S_contig52_13786_1) or (Ecto_sp6_S_contig72_16419_1) or (Ecto_sp6_S_contig146_3839_1) or (Ecto_sp6_S_contig309_9355_1 and Ecto_sp6_S_contig83_17521_1) or (Ecto_sp6_S_contig10_519_1)

CMP phosphorylation
1. ATP:CMP phosphotransferase
   ATP + CMP ⇌ ADP + CDP  (cytosol)
   Genes: (Ecto_sp6_S_contig31_9544_1) or (Ecto_sp6_S_contig9_18288_1) or (Ecto_sp6_S_contig110_1490_1 and Ecto_sp6_S_contig16_4586_1) or (Ecto_sp6_S_contig15_4060_1) or (Ecto_sp6_S_contig110_1490_1) or (Ecto_sp6_S_contig16_4586_1) or (Ecto_sp6_S_contig73_16450_1) or (Ecto_sp6_S_contig11_1380_1)
2. nucleoside diphosphate kinase
   ATP + CDP → ADP + CTP  (cytosol)
   Genes: (Ecto_sp6_S_contig7_16010_1) or (Ecto_sp6_S_contig133_3026_1 and Ecto_sp6_S_contig399_11213_1 and Ecto_sp6_S_contig1_345_1 and Ecto_sp6_S_contig129_2593_1 and Ecto_sp6_S_contig40_11766_1 and Ecto_sp6_S_contig1_346_1) or (Ecto_sp6_S_contig28_8435_1 and Ecto_sp6_S_contig7_15932_1) or (Ecto_sp6_S_contig38_10980_1) or (Ecto_sp6_S_contig18_5243_1 and Ecto_sp6_S_contig13_2728_1) or (Ecto_sp6_S_contig110_1490_1 and Ecto_sp6_S_contig16_4586_1) or (Ecto_sp6_S_contig7_15932_1) or (Ecto_sp6_S_contig28_8435_1) or (Ecto_sp6_S_contig41_11929_1) or (Ecto_sp6_S_contig1_345_1) or (Ecto_sp6_S_contig40_11766_1) or (Ecto_sp6_S_contig110_1490_1) or (Ecto_sp6_S_contig133_3026_1) or (Ecto_sp6_S_contig16_4586_1) or (Ecto_sp6_S_contig13_2698_1) or (Ecto_sp6_S_contig129_2594_1) or (Ecto_sp6_S_contig129_2593_1) or (Ecto_sp6_S_contig18_5243_1) or (Ecto_sp6_S_contig21_6665_1) or (Ecto_sp6_S_contig1_346_1) or (Ecto_sp6_S_contig28_8349_1) or (Ecto_sp6_S_contig13_2728_1) or (Ecto_sp6_S_contig40_11766_1 and Ecto_sp6_S_contig129_2593_1) or (Ecto_sp6_S_contig399_11213_1) or (Ecto_sp6_S_contig31_9544_1) or (Ecto_sp6_S_contig15_4060_1)

cellulose biosynthesis
1. CELLULOSE-SYNTHASE-UDP-FORMING-RXN
   UDP-α-D-glucose + cellulose → cellulose + UDP  (cytosol)
   Genes: (Ecto_sp6_S_contig6_14570_1) or (Ecto_sp6_S_contig19_5597_1) or (Ecto_sp6_S_contig19_5598_1) or (Ecto_sp6_S_contig93_18484_1 and Ecto_sp6_S_contig252_7823_1) or (Ecto_sp6_S_contig16_4569_1) or (Ecto_sp6_S_contig14_3561_1) or (Ecto_sp6_S_contig6_14570_1 and Ecto_sp6_S_contig19_5598_1 and Ecto_sp6_S_contig93_18484_1 and Ecto_sp6_S_contig19_5597_1 and Ecto_sp6_S_contig252_7823_1) or (Ecto_sp6_S_contig5_13314_1 and Ecto_sp6_S_contig28_8417_1) or (Ecto_sp6_S_contig5_13313_1 and Ecto_sp6_S_contig5_13320_1) or (Ecto_sp6_S_contig25_7663_1) or (Ecto_sp6_S_contig93_18484_1)

bacilysin biosynthesis
1. Chorismate pyruvatemutase
   chorismate ⇌ prephenate  (cytosol)
   Genes: Ecto_sp6_S_contig4_11613_1

salinosporamide A biosynthesis
1. Chorismate pyruvatemutase
   chorismate ⇌ prephenate  (cytosol)
   Genes: Ecto_sp6_S_contig4_11613_1

citrate degradation
1. (3S)-citryl-CoA oxaloacetate-lyase
   a citryl-holo [citrate lyase acyl-carrier protein] → oxaloacetate + an acetyl-holo [citrate lyase acyl-carrier protein] + H+  (cytosol)
   Genes: Ecto_sp6_S_contig6_14745_1

creatine-phosphate biosynthesis
1. ATP:creatine N-phosphotransferase
   creatine + ATP ⇌ H+ + Nω-phosphocreatine + ADP  (cytosol)
   Genes: (Ecto_sp6_S_contig52_13714_1) or (Ecto_sp6_S_contig9_18120_1)

creatinine degradation I
1. Creatinine amidohydrolase
   H2O + creatinine ⇌ creatine  (cytosol)
   Genes: Ecto_sp6_S_contig13_2767_1
2. monomethylglycine dehydrogenase
   sarcosine + H2O + an oxidized electron-transfer flavoprotein + H+ → glycine + formaldehyde + a reduced electron-transfer flavoprotein  (cytosol)
   Genes: Ecto_sp6_S_contig45_12428_1

PWY-8028
1. (S)-2,3-Epoxysqualene mutase (cyclizing, cycloartenol-forming)
   (3S)-2,3-epoxy-2,3-dihydrosqualene → cycloartenol  (cytosol)
   Genes: Ecto_sp6_S_contig51_13534_1

mangrove triterpenoid biosynthesis
1. (S)-2,3-Epoxysqualene mutase (cyclizing, cycloartenol-forming)
   (3S)-2,3-epoxy-2,3-dihydrosqualene → cycloartenol  (cytosol)
   Genes: Ecto_sp6_S_contig51_13534_1

L-cysteine biosynthesis III (from L-homocysteine)
1. CYSTATHIONINE-BETA-SYNTHASE-RXN
   L-serine + L-homocysteine ⇌ L-cystathionine + H2O  (cytosol)
   Genes: (Ecto_sp6_S_contig89_17921_1) or (Ecto_sp6_S_contig4_11602_1)
2. cystathionine gamma-lyase
   L-cystathionine + H2O → L-cysteine + 2-oxobutanoate + ammonium  (cytosol)
   Genes: (Ecto_sp6_S_contig12_2079_1) or (Ecto_sp6_S_contig34_10177_1) or (Ecto_sp6_S_contig90_18344_1) or (Ecto_sp6_S_contig40_11680_1)

L-cysteine degradation I
1. L-Cysteine:oxygen oxidoreductase
   dioxygen + L-cysteine → H+ + 3-sulfino-L-alanine  (cytosol)
   Genes: (Ecto_sp6_S_contig24_7500_1) or (Ecto_sp6_S_contig56_14204_1)

pyrimidine ribonucleosides salvage III
1. Cytosine aminohydrolase
   cytosine + H2O + H+ → uracil + ammonium  (cytosol)
   Genes: Ecto_sp6_S_contig70_16221_1 and Ecto_sp6_S_contig70_16220_1 and Ecto_sp6_S_contig43_12224_1

pyrimidine nucleobases salvage II
1. Cytosine aminohydrolase
   cytosine + H2O + H+ → uracil + ammonium  (cytosol)
   Genes: Ecto_sp6_S_contig70_16221_1 and Ecto_sp6_S_contig70_16220_1 and Ecto_sp6_S_contig43_12224_1

pyrimidine deoxyribonucleosides salvage
1. Deoxycytidine aminohydrolase
   H+ + H2O + 2'-deoxycytidine → 2'-deoxyuridine + ammonium  (cytosol)
   Genes: (Ecto_sp6_S_contig7_16163_1 and Ecto_sp6_S_contig1_371_1) or (Ecto_sp6_S_contig100_723_1) or (Ecto_sp6_S_contig7_16163_1) or (Ecto_sp6_S_contig50_13471_1)
2. 5,10-Methylenetetrahydrofolate:dUMP C-methyltransferase
   a 5,10-methylenetetrahydrofolate + dUMP → dTMP + a 7,8-dihydrofolate  (cytosol)
   Genes: (Ecto_sp6_S_contig11_1430_1) or (Ecto_sp6_S_contig38_10932_1) or (Ecto_sp6_S_contig12_2193_1) or (Ecto_sp6_S_contig22_6750_1) or (Ecto_sp6_S_contig55_14144_1) or (Ecto_sp6_S_contig66_15474_1)

pyrimidine deoxyribonucleosides degradation
1. Deoxycytidine aminohydrolase
   H+ + H2O + 2'-deoxycytidine → 2'-deoxyuridine + ammonium  (cytosol)
   Genes: (Ecto_sp6_S_contig7_16163_1 and Ecto_sp6_S_contig1_371_1) or (Ecto_sp6_S_contig100_723_1) or (Ecto_sp6_S_contig7_16163_1) or (Ecto_sp6_S_contig50_13471_1)
2. deoxyuridine:orthophosphate 2-deoxy-D-ribosyltransferase
   2'-deoxyuridine + phosphate ⇌ 2-deoxy-α-D-ribose 1-phosphate + uracil  (cytosol)
   Genes: Ecto_sp6_S_contig22_6972_1

pyrimidine ribonucleosides salvage II
1. Cytidine aminohydrolase
   H+ + H2O + cytidine → uridine + ammonium  (cytosol)
   Genes: (Ecto_sp6_S_contig7_16163_1 and Ecto_sp6_S_contig1_371_1) or (Ecto_sp6_S_contig100_723_1) or (Ecto_sp6_S_contig7_16163_1) or (Ecto_sp6_S_contig50_13471_1)

pyrimidine ribonucleosides degradation
1. Cytidine aminohydrolase
   H+ + H2O + cytidine → uridine + ammonium  (cytosol)
   Genes: (Ecto_sp6_S_contig7_16163_1 and Ecto_sp6_S_contig1_371_1) or (Ecto_sp6_S_contig100_723_1) or (Ecto_sp6_S_contig7_16163_1) or (Ecto_sp6_S_contig50_13471_1)
2. Uridine:orthophosphate ribosyltransferase
   phosphate + uridine ⇌ α-D-ribose-1-phosphate + uracil  (cytosol)
   Genes: Ecto_sp6_S_contig22_6972_1

arsenite oxidation I (respiratory)
1. cytochrome-c oxidase
   8 H+ [cytosol] + dioxygen [cytosol] + 4 a reduced c-type cytochrome [extracellular] → 4 H+ [extracellular] + 2 H2O [cytosol] + 4 an oxidized c-type cytochrome [extracellular]
   Genes: (Ecto_sp6_S_contig7_16129_1) or (Ecto_sp6_S_contig49_13058_1) or (Ecto_sp6_S_contig29_8665_1) or (Ecto_sp6_S_contig323_9814_1) or (Ecto_sp6_S_contig323_9818_1) or (Ecto_sp6_S_contig328_9842_1) or (Ecto_sp6_S_contig61_15013_1) or (Ecto_sp6_S_contig323_9814_1 and Ecto_sp6_S_contig328_9842_1)

arsenite to oxygen electron transfer (via azurin)
1. cytochrome-c oxidase
   8 H+ [cytosol] + dioxygen [cytosol] + 4 a reduced c-type cytochrome [extracellular] → 4 H+ [extracellular] + 2 H2O [cytosol] + 4 an oxidized c-type cytochrome [extracellular]
   Genes: (Ecto_sp6_S_contig7_16129_1) or (Ecto_sp6_S_contig49_13058_1) or (Ecto_sp6_S_contig29_8665_1) or (Ecto_sp6_S_contig323_9814_1) or (Ecto_sp6_S_contig323_9818_1) or (Ecto_sp6_S_contig328_9842_1) or (Ecto_sp6_S_contig61_15013_1) or (Ecto_sp6_S_contig323_9814_1 and Ecto_sp6_S_contig328_9842_1)

methylglyoxal degradation VI
1. D-lactate dehydrogenase (cytochrome)
   (R)-lactate + 2 an oxidized c-type cytochrome → pyruvate + 2 a reduced c-type cytochrome + 2 H+  (cytosol)
   Genes: (Ecto_sp6_S_contig83_17530_1) or (Ecto_sp6_S_contig13_2859_1) or (Ecto_sp6_S_contig41_11915_1) or (Ecto_sp6_S_contig75_16619_1)

2'-deoxy-alpha-D-ribose 1-phosphate degradation
1. D-deoxyribose 1,5-phosphomutase
   2-deoxy-α-D-ribose 1-phosphate ⇌ 2-deoxy-D-ribose 5-phosphate  (cytosol)
   Genes: Ecto_sp6_S_contig8_17175_1

D-arabinose degradation II
1. D-ribulokinase
   D-ribulose + ATP → H+ + ADP + D-ribulose 5-phosphate  (cytosol)
   Genes: Ecto_sp6_S_contig78_16826_1 and Ecto_sp6_S_contig78_16827_1

D-arabinose degradation V
1. D-ribulokinase
   D-ribulose + ATP → H+ + ADP + D-ribulose 5-phosphate  (cytosol)
   Genes: Ecto_sp6_S_contig78_16826_1 and Ecto_sp6_S_contig78_16827_1

ribitol degradation
1. Ribitol:NAD+ 2-oxidoreductase
   ribitol + NAD+ ⇌ D-ribulose + NADH + H+  (cytosol)
   Genes: Ecto_sp6_S_contig4_11393_1
2. D-ribulokinase
   D-ribulose + ATP → H+ + ADP + D-ribulose 5-phosphate  (cytosol)
   Genes: Ecto_sp6_S_contig78_16826_1 and Ecto_sp6_S_contig78_16827_1

xylitol degradation
1. Xylitol:NAD+ 2-oxidoreductase (D-xylulose-forming)
   xylitol + NAD+ ⇌ D-xylulose + NADH + H+  (cytosol)
   Genes: Ecto_sp6_S_contig24_7508_1
2. ATP:D-xylulose 5-phosphotransferase
   D-xylulose + ATP → H+ + D-xylulose 5-phosphate + ADP  (cytosol)
   Genes: (Ecto_sp6_S_contig6_14601_1) or (Ecto_sp6_S_contig170_4994_1 and Ecto_sp6_S_contig25_7791_1) or (Ecto_sp6_S_contig25_7791_1) or (Ecto_sp6_S_contig170_4994_1)

purine deoxyribonucleosides salvage
1. nucleoside diphosphate kinase
   ATP + dADP → ADP + dATP  (cytosol)
   Genes: (Ecto_sp6_S_contig13_2728_1) or (Ecto_sp6_S_contig7_16010_1) or (Ecto_sp6_S_contig18_5243_1) or (Ecto_sp6_S_contig28_8435_1) or (Ecto_sp6_S_contig1_346_1) or (Ecto_sp6_S_contig31_9544_1) or (Ecto_sp6_S_contig15_4060_1) or (Ecto_sp6_S_contig7_15932_1) or (Ecto_sp6_S_contig129_2593_1) or (Ecto_sp6_S_contig13_2698_1) or (Ecto_sp6_S_contig38_10980_1) or (Ecto_sp6_S_contig16_4586_1) or (Ecto_sp6_S_contig110_1490_1) or (Ecto_sp6_S_contig41_11929_1) or (Ecto_sp6_S_contig21_6665_1) or (Ecto_sp6_S_contig399_11213_1) or (Ecto_sp6_S_contig40_11766_1) or (Ecto_sp6_S_contig28_8349_1) or (Ecto_sp6_S_contig110_1490_1 and Ecto_sp6_S_contig16_4586_1) or (Ecto_sp6_S_contig133_3026_1 and Ecto_sp6_S_contig399_11213_1 and Ecto_sp6_S_contig1_345_1 and Ecto_sp6_S_contig129_2593_1 and Ecto_sp6_S_contig40_11766_1 and Ecto_sp6_S_contig1_346_1) or (Ecto_sp6_S_contig18_5243_1 and Ecto_sp6_S_contig13_2728_1) or (Ecto_sp6_S_contig1_345_1) or (Ecto_sp6_S_contig28_8435_1 and Ecto_sp6_S_contig7_15932_1) or (Ecto_sp6_S_contig133_3026_1) or (Ecto_sp6_S_contig129_2594_1) or (Ecto_sp6_S_contig40_11766_1 and Ecto_sp6_S_contig129_2593_1)
2. nucleoside diphosphate kinase
   dGDP + ATP → ADP + dGTP  (cytosol)
   Genes: (Ecto_sp6_S_contig21_6665_1) or (Ecto_sp6_S_contig110_1490_1) or (Ecto_sp6_S_contig129_2594_1) or (Ecto_sp6_S_contig38_10980_1) or (Ecto_sp6_S_contig13_2728_1) or (Ecto_sp6_S_contig41_11929_1) or (Ecto_sp6_S_contig1_346_1) or (Ecto_sp6_S_contig7_16010_1) or (Ecto_sp6_S_contig129_2593_1) or (Ecto_sp6_S_contig18_5243_1) or (Ecto_sp6_S_contig40_11766_1) or (Ecto_sp6_S_contig16_4586_1) or (Ecto_sp6_S_contig399_11213_1) or (Ecto_sp6_S_contig28_8349_1) or (Ecto_sp6_S_contig13_2698_1) or (Ecto_sp6_S_contig7_15932_1) or (Ecto_sp6_S_contig28_8435_1) or (Ecto_sp6_S_contig31_9544_1) or (Ecto_sp6_S_contig15_4060_1) or (Ecto_sp6_S_contig110_1490_1 and Ecto_sp6_S_contig16_4586_1) or (Ecto_sp6_S_contig133_3026_1 and Ecto_sp6_S_contig399_11213_1 and Ecto_sp6_S_contig1_345_1 and Ecto_sp6_S_contig129_2593_1 and Ecto_sp6_S_contig40_11766_1 and Ecto_sp6_S_contig1_346_1) or (Ecto_sp6_S_contig18_5243_1 and Ecto_sp6_S_contig13_2728_1) or (Ecto_sp6_S_contig1_345_1) or (Ecto_sp6_S_contig28_8435_1 and Ecto_sp6_S_contig7_15932_1) or (Ecto_sp6_S_contig133_3026_1) or (Ecto_sp6_S_contig40_11766_1 and Ecto_sp6_S_contig129_2593_1)

biotin biosynthesis from 8-amino-7-oxononanoate I
1. S-Adenosyl-L-methionine:8-amino-7-oxononanoate aminotransferase
   S-adenosyl-L-methionine + (8S)-8-amino-7-oxononanoate ⇌ S-adenosyl-4-methylsulfanyl-2-oxobutanoate + (7R,8S)-diaminononanoate  (cytosol)
   Genes: (Ecto_sp6_S_contig28_8400_1) or (Ecto_sp6_S_contig11_1182_1) or (Ecto_sp6_S_contig4_11412_1) or (Ecto_sp6_S_contig11_1330_1)
2. 7,8-Diaminononanoate:carbon-dioxide cyclo-ligase
   (7R,8S)-diaminononanoate + CO2 + ATP → dethiobiotin + phosphate + ADP + 3 H+  (cytosol)
   Genes: (Ecto_sp6_S_contig4_11412_1) or (Ecto_sp6_S_contig11_1330_1) or (Ecto_sp6_S_contig28_8400_1) or (Ecto_sp6_S_contig11_1182_1)

D-galactonate degradation
1. 2-Dehydro-3-deoxy-D-galactonate-6-phosphate
   2-dehydro-3-deoxy-D-galactonate 6-phosphate ⇌ D-glyceraldehyde 3-phosphate + pyruvate  (cytosol)
   Genes: Ecto_sp6_S_contig3_9125_1

L-glucose degradation
1. 2-Dehydro-3-deoxy-D-galactonate-6-phosphate
   2-dehydro-3-deoxy-D-galactonate 6-phosphate ⇌ D-glyceraldehyde 3-phosphate + pyruvate  (cytosol)
   Genes: Ecto_sp6_S_contig3_9125_1

hypusine biosynthesis
1. deoxyhypusine dioxygenase
   an [eIF5A-precursor]-deoxyhypusine + dioxygen + a reduced two electron carrier → an [eIF5A]-hypusine + H2O + an oxidized electron carrier  (cytosol)
   Genes: (Ecto_sp6_S_contig12_2092_1) or (Ecto_sp6_S_contig21_6572_1)

biotin biosynthesis from 8-amino-7-oxononanoate II
1. 7,8-Diaminononanoate:carbon-dioxide cyclo-ligase
   (7R,8S)-diaminononanoate + CO2 + ATP → dethiobiotin + phosphate + ADP + 3 H+  (cytosol)
   Genes: (Ecto_sp6_S_contig4_11412_1) or (Ecto_sp6_S_contig11_1330_1) or (Ecto_sp6_S_contig28_8400_1) or (Ecto_sp6_S_contig11_1182_1)

guanosine deoxyribonucleotides de novo biosynthesis I
1. GDPREDUCT-RXN
   GDP + a reduced thioredoxin → dGDP + an oxidized thioredoxin + H2O  (cytosol)
   Genes: (Ecto_sp6_S_contig192_5638_1 and Ecto_sp6_S_contig156_4314_1) or (Ecto_sp6_S_contig40_11766_1) or (Ecto_sp6_S_contig1_345_1) or (Ecto_sp6_S_contig3_8930_1) or (Ecto_sp6_S_contig1_346_1) or (Ecto_sp6_S_contig58_14373_1) or (Ecto_sp6_S_contig129_2593_1) or (Ecto_sp6_S_contig133_3073_1) or (Ecto_sp6_S_contig129_2594_1) or (Ecto_sp6_S_contig399_11213_1) or (Ecto_sp6_S_contig161_4648_1 and Ecto_sp6_S_contig34_10221_1) or (Ecto_sp6_S_contig18_5259_1) or (Ecto_sp6_S_contig133_3026_1) or (Ecto_sp6_S_contig133_3026_1 and Ecto_sp6_S_contig399_11213_1 and Ecto_sp6_S_contig1_345_1 and Ecto_sp6_S_contig129_2593_1 and Ecto_sp6_S_contig40_11766_1 and Ecto_sp6_S_contig1_346_1) or (Ecto_sp6_S_contig6_14703_1) or (Ecto_sp6_S_contig58_14373_1 and Ecto_sp6_S_contig133_3073_1 and Ecto_sp6_S_contig161_4648_1 and Ecto_sp6_S_contig34_10221_1) or (Ecto_sp6_S_contig40_11766_1 and Ecto_sp6_S_contig129_2593_1)
2. nucleoside diphosphate kinase
   dGDP + ATP → ADP + dGTP  (cytosol)
   Genes: (Ecto_sp6_S_contig21_6665_1) or (Ecto_sp6_S_contig110_1490_1) or (Ecto_sp6_S_contig129_2594_1) or (Ecto_sp6_S_contig38_10980_1) or (Ecto_sp6_S_contig13_2728_1) or (Ecto_sp6_S_contig41_11929_1) or (Ecto_sp6_S_contig1_346_1) or (Ecto_sp6_S_contig7_16010_1) or (Ecto_sp6_S_contig129_2593_1) or (Ecto_sp6_S_contig18_5243_1) or (Ecto_sp6_S_contig40_11766_1) or (Ecto_sp6_S_contig16_4586_1) or (Ecto_sp6_S_contig399_11213_1) or (Ecto_sp6_S_contig28_8349_1) or (Ecto_sp6_S_contig13_2698_1) or (Ecto_sp6_S_contig7_15932_1) or (Ecto_sp6_S_contig28_8435_1) or (Ecto_sp6_S_contig31_9544_1) or (Ecto_sp6_S_contig15_4060_1) or (Ecto_sp6_S_contig110_1490_1 and Ecto_sp6_S_contig16_4586_1) or (Ecto_sp6_S_contig133_3026_1 and Ecto_sp6_S_contig399_11213_1 and Ecto_sp6_S_contig1_345_1 and Ecto_sp6_S_contig129_2593_1 and Ecto_sp6_S_contig40_11766_1 and Ecto_sp6_S_contig1_346_1) or (Ecto_sp6_S_contig18_5243_1 and Ecto_sp6_S_contig13_2728_1) or (Ecto_sp6_S_contig1_345_1) or (Ecto_sp6_S_contig28_8435_1 and Ecto_sp6_S_contig7_15932_1) or (Ecto_sp6_S_contig133_3026_1) or (Ecto_sp6_S_contig40_11766_1 and Ecto_sp6_S_contig129_2593_1)

1,4-dichlorobenzene degradation
1. DIENELACHYDRO-RXN
   2-chloro-trans-dienelactone + H2O → 2-chloromaleylacetate + H+  (cytosol)
   Genes: (Ecto_sp6_S_contig7_15977_1) or (Ecto_sp6_S_contig16_4434_1) or (Ecto_sp6_S_contig72_16401_1) or (Ecto_sp6_S_contig71_16308_1) or (Ecto_sp6_S_contig35_10313_1)

vancomycin resistance I
1. (R)-Lactate:NAD+ oxidoreductase
   (R)-lactate + NAD+ ⇌ pyruvate + NADH + H+  (cytosol)
   Genes: (Ecto_sp6_S_contig41_11872_1) or (Ecto_sp6_S_contig83_17530_1) or (Ecto_sp6_S_contig20_6205_1 and Ecto_sp6_S_contig27_8108_1) or (Ecto_sp6_S_contig13_2859_1)

PWY-8274
1. (R)-Lactate:NAD+ oxidoreductase
   (R)-lactate + NAD+ ⇌ pyruvate + NADH + H+  (cytosol)
   Genes: (Ecto_sp6_S_contig41_11872_1) or (Ecto_sp6_S_contig83_17530_1) or (Ecto_sp6_S_contig20_6205_1 and Ecto_sp6_S_contig27_8108_1) or (Ecto_sp6_S_contig13_2859_1)

dolichol and dolichyl phosphate biosynthesis
1. RXN-9971
   a di-trans, poly-cis-polyprenol + NADPH + H+ → a dolichol + NADP+  (cytosol)
   Genes: Ecto_sp6_S_contig1_272_1
2. CTP:dolichol O-phosphotransferase
   a dolichol + CTP → a dolichyl phosphate + CDP + H+  (cytosol)
   Genes: Ecto_sp6_S_contig14_3435_1

dTDP-L-daunosamine biosynthesis
1. dTDPglucose 4,6-hydro-lyase
   dTDP-α-D-glucose → dTDP-4-dehydro-6-deoxy-α-D-glucopyranose + H2O  (cytosol)
   Genes: (Ecto_sp6_S_contig11_1310_1) or (Ecto_sp6_S_contig6_14623_1) or (Ecto_sp6_S_contig33_9940_1) or (Ecto_sp6_S_contig4_11575_1) or (Ecto_sp6_S_contig100_730_1) or (Ecto_sp6_S_contig100_730_1 and Ecto_sp6_S_contig4_11575_1)
2. dTDP-4-dehydrorhamnose 3,5-epimerase
   dTDP-4-dehydro-6-deoxy-α-D-glucopyranose → dTDP-4-dehydro-β-L-rhamnose  (cytosol)
   Genes: Ecto_sp6_S_contig6_14623_1

dTDP-4-O-demethyl-beta-L-noviose biosynthesis
1. dTDPglucose 4,6-hydro-lyase
   dTDP-α-D-glucose → dTDP-4-dehydro-6-deoxy-α-D-glucopyranose + H2O  (cytosol)
   Genes: (Ecto_sp6_S_contig11_1310_1) or (Ecto_sp6_S_contig6_14623_1) or (Ecto_sp6_S_contig33_9940_1) or (Ecto_sp6_S_contig4_11575_1) or (Ecto_sp6_S_contig100_730_1) or (Ecto_sp6_S_contig100_730_1 and Ecto_sp6_S_contig4_11575_1)
2. dTDP-4-dehydrorhamnose 3,5-epimerase
   dTDP-4-dehydro-6-deoxy-α-D-glucopyranose → dTDP-4-dehydro-β-L-rhamnose  (cytosol)
   Genes: Ecto_sp6_S_contig6_14623_1

dTDP-L-olivose biosynthesis
1. dTDPglucose 4,6-hydro-lyase
   dTDP-α-D-glucose → dTDP-4-dehydro-6-deoxy-α-D-glucopyranose + H2O  (cytosol)
   Genes: (Ecto_sp6_S_contig11_1310_1) or (Ecto_sp6_S_contig6_14623_1) or (Ecto_sp6_S_contig33_9940_1) or (Ecto_sp6_S_contig4_11575_1) or (Ecto_sp6_S_contig100_730_1) or (Ecto_sp6_S_contig100_730_1 and Ecto_sp6_S_contig4_11575_1)

dTDP-D-beta-fucofuranose biosynthesis
1. dTDPglucose 4,6-hydro-lyase
   dTDP-α-D-glucose → dTDP-4-dehydro-6-deoxy-α-D-glucopyranose + H2O  (cytosol)
   Genes: (Ecto_sp6_S_contig11_1310_1) or (Ecto_sp6_S_contig6_14623_1) or (Ecto_sp6_S_contig33_9940_1) or (Ecto_sp6_S_contig4_11575_1) or (Ecto_sp6_S_contig100_730_1) or (Ecto_sp6_S_contig100_730_1 and Ecto_sp6_S_contig4_11575_1)

dTDP-D-ravidosamine and dTDP-4-acetyl-D-ravidosamine biosynthesis
1. dTDPglucose 4,6-hydro-lyase
   dTDP-α-D-glucose → dTDP-4-dehydro-6-deoxy-α-D-glucopyranose + H2O  (cytosol)
   Genes: (Ecto_sp6_S_contig11_1310_1) or (Ecto_sp6_S_contig6_14623_1) or (Ecto_sp6_S_contig33_9940_1) or (Ecto_sp6_S_contig4_11575_1) or (Ecto_sp6_S_contig100_730_1) or (Ecto_sp6_S_contig100_730_1 and Ecto_sp6_S_contig4_11575_1)

dTDP-3-acetamido-3,6-dideoxy-alpha-D-glucose biosynthesis
1. dTDPglucose 4,6-hydro-lyase
   dTDP-α-D-glucose → dTDP-4-dehydro-6-deoxy-α-D-glucopyranose + H2O  (cytosol)
   Genes: (Ecto_sp6_S_contig11_1310_1) or (Ecto_sp6_S_contig6_14623_1) or (Ecto_sp6_S_contig33_9940_1) or (Ecto_sp6_S_contig4_11575_1) or (Ecto_sp6_S_contig100_730_1) or (Ecto_sp6_S_contig100_730_1 and Ecto_sp6_S_contig4_11575_1)

dTDP-3-acetamido-alpha-D-fucose biosynthesis
1. dTDPglucose 4,6-hydro-lyase
   dTDP-α-D-glucose → dTDP-4-dehydro-6-deoxy-α-D-glucopyranose + H2O  (cytosol)
   Genes: (Ecto_sp6_S_contig11_1310_1) or (Ecto_sp6_S_contig6_14623_1) or (Ecto_sp6_S_contig33_9940_1) or (Ecto_sp6_S_contig4_11575_1) or (Ecto_sp6_S_contig100_730_1) or (Ecto_sp6_S_contig100_730_1 and Ecto_sp6_S_contig4_11575_1)

dTDP-N-acetylthomosamine biosynthesis
1. dTDPglucose 4,6-hydro-lyase
   dTDP-α-D-glucose → dTDP-4-dehydro-6-deoxy-α-D-glucopyranose + H2O  (cytosol)
   Genes: (Ecto_sp6_S_contig11_1310_1) or (Ecto_sp6_S_contig6_14623_1) or (Ecto_sp6_S_contig33_9940_1) or (Ecto_sp6_S_contig4_11575_1) or (Ecto_sp6_S_contig100_730_1) or (Ecto_sp6_S_contig100_730_1 and Ecto_sp6_S_contig4_11575_1)

dTDP-D-desosamine biosynthesis
1. dTDPglucose 4,6-hydro-lyase
   dTDP-α-D-glucose → dTDP-4-dehydro-6-deoxy-α-D-glucopyranose + H2O  (cytosol)
   Genes: (Ecto_sp6_S_contig11_1310_1) or (Ecto_sp6_S_contig6_14623_1) or (Ecto_sp6_S_contig33_9940_1) or (Ecto_sp6_S_contig4_11575_1) or (Ecto_sp6_S_contig100_730_1) or (Ecto_sp6_S_contig100_730_1 and Ecto_sp6_S_contig4_11575_1)

dTDP-D-olivose, dTDP-D-oliose and dTDP-D-mycarose biosynthesis
1. dTDPglucose 4,6-hydro-lyase
   dTDP-α-D-glucose → dTDP-4-dehydro-6-deoxy-α-D-glucopyranose + H2O  (cytosol)
   Genes: (Ecto_sp6_S_contig11_1310_1) or (Ecto_sp6_S_contig6_14623_1) or (Ecto_sp6_S_contig33_9940_1) or (Ecto_sp6_S_contig4_11575_1) or (Ecto_sp6_S_contig100_730_1) or (Ecto_sp6_S_contig100_730_1 and Ecto_sp6_S_contig4_11575_1)

dTDP-L-megosamine biosynthesis
1. dTDPglucose 4,6-hydro-lyase
   dTDP-α-D-glucose → dTDP-4-dehydro-6-deoxy-α-D-glucopyranose + H2O  (cytosol)
   Genes: (Ecto_sp6_S_contig11_1310_1) or (Ecto_sp6_S_contig6_14623_1) or (Ecto_sp6_S_contig33_9940_1) or (Ecto_sp6_S_contig4_11575_1) or (Ecto_sp6_S_contig100_730_1) or (Ecto_sp6_S_contig100_730_1 and Ecto_sp6_S_contig4_11575_1)

dTDP-6-deoxy-alpha-D-allose biosynthesis
1. dTDPglucose 4,6-hydro-lyase
   dTDP-α-D-glucose → dTDP-4-dehydro-6-deoxy-α-D-glucopyranose + H2O  (cytosol)
   Genes: (Ecto_sp6_S_contig11_1310_1) or (Ecto_sp6_S_contig6_14623_1) or (Ecto_sp6_S_contig33_9940_1) or (Ecto_sp6_S_contig4_11575_1) or (Ecto_sp6_S_contig100_730_1) or (Ecto_sp6_S_contig100_730_1 and Ecto_sp6_S_contig4_11575_1)

dTDP-D-forosamine biosynthesis
1. dTDPglucose 4,6-hydro-lyase
   dTDP-α-D-glucose → dTDP-4-dehydro-6-deoxy-α-D-glucopyranose + H2O  (cytosol)
   Genes: (Ecto_sp6_S_contig11_1310_1) or (Ecto_sp6_S_contig6_14623_1) or (Ecto_sp6_S_contig33_9940_1) or (Ecto_sp6_S_contig4_11575_1) or (Ecto_sp6_S_contig100_730_1) or (Ecto_sp6_S_contig100_730_1 and Ecto_sp6_S_contig4_11575_1)

dTDP-alpha-D-mycaminose biosynthesis
1. dTDPglucose 4,6-hydro-lyase
   dTDP-α-D-glucose → dTDP-4-dehydro-6-deoxy-α-D-glucopyranose + H2O  (cytosol)
   Genes: (Ecto_sp6_S_contig11_1310_1) or (Ecto_sp6_S_contig6_14623_1) or (Ecto_sp6_S_contig33_9940_1) or (Ecto_sp6_S_contig4_11575_1) or (Ecto_sp6_S_contig100_730_1) or (Ecto_sp6_S_contig100_730_1 and Ecto_sp6_S_contig4_11575_1)

dTDP-beta-L-digitoxose biosynthesis
1. dTDPglucose 4,6-hydro-lyase
   dTDP-α-D-glucose → dTDP-4-dehydro-6-deoxy-α-D-glucopyranose + H2O  (cytosol)
   Genes: (Ecto_sp6_S_contig11_1310_1) or (Ecto_sp6_S_contig6_14623_1) or (Ecto_sp6_S_contig33_9940_1) or (Ecto_sp6_S_contig4_11575_1) or (Ecto_sp6_S_contig100_730_1) or (Ecto_sp6_S_contig100_730_1 and Ecto_sp6_S_contig4_11575_1)

dTDP-L-mycarose biosynthesis
1. dTDPglucose 4,6-hydro-lyase
   dTDP-α-D-glucose → dTDP-4-dehydro-6-deoxy-α-D-glucopyranose + H2O  (cytosol)
   Genes: (Ecto_sp6_S_contig11_1310_1) or (Ecto_sp6_S_contig6_14623_1) or (Ecto_sp6_S_contig33_9940_1) or (Ecto_sp6_S_contig4_11575_1) or (Ecto_sp6_S_contig100_730_1) or (Ecto_sp6_S_contig100_730_1 and Ecto_sp6_S_contig4_11575_1)

dTDP-beta-L-4-epi-vancosamine biosynthesis
1. dTDPglucose 4,6-hydro-lyase
   dTDP-α-D-glucose → dTDP-4-dehydro-6-deoxy-α-D-glucopyranose + H2O  (cytosol)
   Genes: (Ecto_sp6_S_contig11_1310_1) or (Ecto_sp6_S_contig6_14623_1) or (Ecto_sp6_S_contig33_9940_1) or (Ecto_sp6_S_contig4_11575_1) or (Ecto_sp6_S_contig100_730_1) or (Ecto_sp6_S_contig100_730_1 and Ecto_sp6_S_contig4_11575_1)

dTDP-N-acetylviosamine biosynthesis
1. dTDPglucose 4,6-hydro-lyase
   dTDP-α-D-glucose → dTDP-4-dehydro-6-deoxy-α-D-glucopyranose + H2O  (cytosol)
   Genes: (Ecto_sp6_S_contig11_1310_1) or (Ecto_sp6_S_contig6_14623_1) or (Ecto_sp6_S_contig33_9940_1) or (Ecto_sp6_S_contig4_11575_1) or (Ecto_sp6_S_contig100_730_1) or (Ecto_sp6_S_contig100_730_1 and Ecto_sp6_S_contig4_11575_1)

pyrimidine deoxyribonucleotides dephosphorylation
1. nucleoside-triphosphate diphosphatase
   dUTP + H2O → H+ + dUMP + diphosphate  (cytosol)
   Genes: (Ecto_sp6_S_contig63_15186_1) or (Ecto_sp6_S_contig104_939_1) or (Ecto_sp6_S_contig45_12499_1) or (Ecto_sp6_S_contig33_9922_1) or (Ecto_sp6_S_contig51_13547_1) or (Ecto_sp6_S_contig36_10563_1) or (Ecto_sp6_S_contig102_838_1) or (Ecto_sp6_S_contig5_13219_1) or (Ecto_sp6_S_contig147_3875_1) or (Ecto_sp6_S_contig10_455_1) or (Ecto_sp6_S_contig8_17022_1) or (Ecto_sp6_S_contig112_1554_1) or (Ecto_sp6_S_contig24_7489_1) or (Ecto_sp6_S_contig45_12498_1) or (Ecto_sp6_S_contig93_18443_1 and Ecto_sp6_S_contig93_18444_1 and Ecto_sp6_S_contig19_5520_1) or (Ecto_sp6_S_contig45_12497_1 and Ecto_sp6_S_contig45_12498_1) or (Ecto_sp6_S_contig50_13439_1) or (Ecto_sp6_S_contig107_1106_1) or (Ecto_sp6_S_contig43_12243_1) or (Ecto_sp6_S_contig32_9701_1) or (Ecto_sp6_S_contig50_13508_1)

thiazole component of thiamine diphosphate biosynthesis II
1. 1-Deoxy-D-xylulose-5-phosphate pyruvate-lyase (carboxylating)
   pyruvate + D-glyceraldehyde 3-phosphate + H+ → 1-deoxy-D-xylulose 5-phosphate + CO2  (cytosol)
   Genes: (Ecto_sp6_S_contig10_638_1) or (Ecto_sp6_S_contig90_18339_1) or (Ecto_sp6_S_contig4_11468_1)
2. thiazole synthase
   1-deoxy-D-xylulose 5-phosphate + 2-iminoacetate + a thiocarboxylated-[ThiS sulfur-carrier protein] → 2-[(2R,5Z)-2-carboxy-4-methylthiazol-5(2H)-ylidene]ethyl phosphate + 2 H2O + a [ThiS sulfur-carrier protein]  (cytosol)
   Genes: Ecto_sp6_S_contig177_5076_1

fatty acid beta-oxidation III (unsaturated, odd number)
1. Acetylene-allene isomerase
   a (3Z)-alk-3-enoyl-CoA ⇌ a (2E)-2-enoyl-CoA  (cytosol)
   Genes: (Ecto_sp6_S_contig80_17285_1) or (Ecto_sp6_S_contig14_3589_1) or (Ecto_sp6_S_contig45_12471_1)

unsaturated, even numbered fatty acid beta-oxidation
1. enoyl-CoA hydratase
   a (2E)-2-enoyl-CoA + H2O → a 2,3,4-saturated (3S)-3-hydroxyacyl-CoA  (cytosol)
   Genes: (Ecto_sp6_S_contig17_4875_1) or (Ecto_sp6_S_contig21_6495_1) or (Ecto_sp6_S_contig1_32_1) or (Ecto_sp6_S_contig45_12471_1) or (Ecto_sp6_S_contig85_17662_1) or (Ecto_sp6_S_contig3_9032_1) or (Ecto_sp6_S_contig8_17181_1) or (Ecto_sp6_S_contig21_6495_1 and Ecto_sp6_S_contig1_32_1) or (Ecto_sp6_S_contig101_808_1) or (Ecto_sp6_S_contig4_11383_1) or (Ecto_sp6_S_contig14_3589_1) or (Ecto_sp6_S_contig1_299_1) or (Ecto_sp6_S_contig31_9450_1)

enterobactin biosynthesis
1. holo-[acyl-carrier-protein] synthase
   an apo-[EntB aryl-carrier protein] + CoA → a holo-[EntB aryl-carrier protein] + adenosine 3',5'-bisphosphate + H+  (cytosol)
   Genes: (Ecto_sp6_S_contig33_9928_1) or (Ecto_sp6_S_contig61_14908_1)
2. holo-[acyl-carrier-protein] synthase
   an apo-[EntF L-seryl-carrier protein] + CoA → a holo-[EntF L-seryl-carrier protein] + adenosine 3',5'-bisphosphate + H+  (cytosol)
   Genes: (Ecto_sp6_S_contig33_9928_1) or (Ecto_sp6_S_contig61_14908_1)

estradiol biosynthesis I (via estrone)
1. estradiol 17-beta-dehydrogenase
   17β-estradiol + NADP+ ⇌ estrone + NADPH + H+  (cytosol)
   Genes: (Ecto_sp6_S_contig63_15159_1) or (Ecto_sp6_S_contig12_2148_1) or (Ecto_sp6_S_contig3_8896_1) or (Ecto_sp6_S_contig5_13235_1)

polyphosphate metabolism
1. Polyphosphate phosphohydrolase
   long chain polyphosphate + H2O → long chain polyphosphate + phosphate  (cytosol)
   Genes: (Ecto_sp6_S_contig72_16364_1) or (Ecto_sp6_S_contig37_10695_1)
2. polyphosphate kinase
   ATP + long chain polyphosphate ⇌ ADP + long chain polyphosphate  (cytosol)
   Genes: (Ecto_sp6_S_contig1_243_1) or (Ecto_sp6_S_contig72_16416_1)

flavin biosynthesis IV (mammalian)
1. ATP:riboflavin 5'-phosphotransferase
   ATP + riboflavin → FMN + ADP + H+  (cytosol)
   Genes: (Ecto_sp6_S_contig25_7719_1) or (Ecto_sp6_S_contig127_2523_1) or (Ecto_sp6_S_contig25_7719_1 and Ecto_sp6_S_contig127_2523_1) or (Ecto_sp6_S_contig18_5273_1)
2. ATP:FMN adenylyltransferase
   FMN + ATP + H+ ⇌ diphosphate + FAD  (cytosol)
   Genes: (Ecto_sp6_S_contig149_3932_1) or (Ecto_sp6_S_contig25_7719_1 and Ecto_sp6_S_contig127_2523_1) or (Ecto_sp6_S_contig4_11503_1) or (Ecto_sp6_S_contig18_5273_1) or (Ecto_sp6_S_contig127_2523_1) or (Ecto_sp6_S_contig25_7719_1) or (Ecto_sp6_S_contig4_11503_1 and Ecto_sp6_S_contig149_3932_1)

fusicoccin A biosynthesis
1. farnesyltranstransferase
   (2E,6E)-farnesyl diphosphate + 3-methylbut-3-en-1-yl diphosphate → geranylgeranyl diphosphate + diphosphate  (cytosol)
   Genes: (Ecto_sp6_S_contig21_6581_1) or (Ecto_sp6_S_contig12_2083_1) or (Ecto_sp6_S_contig151_4222_1) or (Ecto_sp6_S_contig80_17316_1) or (Ecto_sp6_S_contig85_17661_1) or (Ecto_sp6_S_contig78_16862_1) or (Ecto_sp6_S_contig228_7051_1) or (Ecto_sp6_S_contig23_7218_1)

ophiobolin F biosynthesis
1. farnesyltranstransferase
   (2E,6E)-farnesyl diphosphate + 3-methylbut-3-en-1-yl diphosphate → geranylgeranyl diphosphate + diphosphate  (cytosol)
   Genes: (Ecto_sp6_S_contig21_6581_1) or (Ecto_sp6_S_contig12_2083_1) or (Ecto_sp6_S_contig151_4222_1) or (Ecto_sp6_S_contig80_17316_1) or (Ecto_sp6_S_contig85_17661_1) or (Ecto_sp6_S_contig78_16862_1) or (Ecto_sp6_S_contig228_7051_1) or (Ecto_sp6_S_contig23_7218_1)

methyl phomopsenoate biosynthesis
1. geranyltranstransferase
   geranyl diphosphate + 3-methylbut-3-en-1-yl diphosphate → (2E,6E)-farnesyl diphosphate + diphosphate  (cytosol)
   Genes: (Ecto_sp6_S_contig21_6581_1) or (Ecto_sp6_S_contig25_7725_1) or (Ecto_sp6_S_contig23_7218_1) or (Ecto_sp6_S_contig12_2083_1) or (Ecto_sp6_S_contig228_7051_1) or (Ecto_sp6_S_contig59_14417_1)
2. farnesyltranstransferase
   (2E,6E)-farnesyl diphosphate + 3-methylbut-3-en-1-yl diphosphate → geranylgeranyl diphosphate + diphosphate  (cytosol)
   Genes: (Ecto_sp6_S_contig21_6581_1) or (Ecto_sp6_S_contig12_2083_1) or (Ecto_sp6_S_contig151_4222_1) or (Ecto_sp6_S_contig80_17316_1) or (Ecto_sp6_S_contig85_17661_1) or (Ecto_sp6_S_contig78_16862_1) or (Ecto_sp6_S_contig228_7051_1) or (Ecto_sp6_S_contig23_7218_1)